TCA cycle I (prokaryotic) in an organism or community that the file does not name
Subsystem of filtered-Reactions.tbl (DriesClose/Validation-PaRMMoSaHN), a genome-scale metabolic model of an organism or community that the file does not name. It holds 14 reactions and 2 genes.

- Citrate ⇌ Isocitrate in the cytosol. citrate hydroxymutase (EC 4.2.1.3, 4.2.1.4), encoded by MAHDIM_03775.
- NADP + Isocitrate → CO2 + 2-Oxoglutarate + NADPH in the cytosol. Isocitrate:NADP+ oxidoreductase (decarboxylating) (EC 1.1.1.42), encoded by MAHDIM_03780.
- NADP + Isocitrate ⇌ H+ + NADPH + Oxalosuccinate in the cytosol. Isocitrate:NADP+ oxidoreductase (decarboxylating) (EC 1.1.1.42), encoded by MAHDIM_03780.
- H+ + Oxalosuccinate → CO2 + 2-Oxoglutarate in the cytosol. oxalosuccinate carboxy-lyase (2-oxoglutarate-forming) (EC 1.1.1.42), encoded by MAHDIM_03780.
- NADP + D-threo-Isocitric acid ⇌ H+ + NADPH + Oxalosuccinate in the cytosol. Isocitrate:NADP+ oxidoreductase (EC 1.1.1.42), encoded by MAHDIM_03780.
- NADP + D-erythro-Isocitric acid ⇌ H+ + NADPH + Oxalosuccinate in the cytosol. Isocitrate:NADP+ oxidoreductase (EC 1.1.1.42), encoded by MAHDIM_03780.
- Isocitrate ⇌ H2O + cis-Aconitate in the cytosol. isocitrate hydro-lyase (cis-aconitate-forming) (EC 4.2.1.3, 4.2.1.4), encoded by MAHDIM_03775.
- Citrate ⇌ H2O + cis-Aconitate in the cytosol. citrate hydro-lyase (cis-aconitate-forming) (EC 4.2.1.3, 4.2.1.4), encoded by MAHDIM_03775.
- D-threo-Isocitric acid ⇌ H2O + cis-Aconitate in the cytosol. isocitrate hydro-lyase (cis-aconitate-forming) (EC 4.2.1.3, 4.2.1.4), encoded by MAHDIM_03775.
- D-erythro-Isocitric acid ⇌ H2O + cis-Aconitate in the cytosol. isocitrate hydro-lyase (cis-aconitate-forming) (EC 4.2.1.3, 4.2.1.4), encoded by MAHDIM_03775.
- Citrate ⇌ D-threo-Isocitric acid in the cytosol. citrate hydroxymutase (EC 4.2.1.3, 4.2.1.4), encoded by MAHDIM_03775.
- NADP + D-threo-Isocitric acid → CO2 + 2-Oxoglutarate + NADPH in the cytosol. Isocitrate:NADP+ oxidoreductase (decarboxylating) (EC 1.1.1.42), encoded by MAHDIM_03780.
- Citrate ⇌ D-erythro-Isocitric acid in the cytosol. citrate hydroxymutase (EC 4.2.1.3, 4.2.1.4), encoded by MAHDIM_03775.
- NADP + D-erythro-Isocitric acid → CO2 + 2-Oxoglutarate + NADPH in the cytosol. Isocitrate:NADP+ oxidoreductase (decarboxylating) (EC 1.1.1.42), encoded by MAHDIM_03780.